Valine, leucine and isoleucine degradation in Yarrowia lipolytica
Subsystem of Genome-scale model of Yarrowia lipolytica W29 (Wheeldon-Lab/iyali26_gem), a genome-scale metabolic model of Yarrowia lipolytica. It holds 19 reactions and 15 genes.

1. 4-methyl-2-oxopentanoate dehydrogenase, EC 1.2.1.-, 1.2.4.4, 1.8.1.4, 2.3.1.-
   NAD + CoA + 4-methyl-2-oxopentanoate → NADH + CO2 + 3-methylbutanoyl-CoA  (mitochondria)
   Genes: YALI1_D11159g and YALI1_F07630g and YALI1_D26360g and YALI1_D30866g

2. 3-methylbutanoyl-CoA dehydrogenase;, EC 1.3.8.4
   FAD + 3-methylbutanoyl-CoA → FADH2 + 3-methylcrotonyl-CoA  (mitochondria)
   Genes: COBRAProtein982

3. 3-methylcrotonyl-CoA carboxylase, EC 6.4.1.4
   ATP + bicarbonate + 3-methylcrotonyl-CoA + H+_p+1 → phosphate + ADP + 3-methylglutaconyl-CoA  (mitochondria)
   Genes: YALI1_B19217g

4. 3-methylglutaconyl-CoA dehydratase, EC 4.2.1.18
   H2O + 3-methylglutaconyl-CoA → 3-hydroxy-3-methylglutaryl-CoA  (mitochondria)

5. 3-methyl-2-oxopentanoate dehydrogenase, EC 1.2.1.-, 1.2.4.4, 1.8.1.4, 2.3.1.-
   NAD + 3-methyl-2-oxobutanoate + CoA → NADH + CO2 + 2-methylpropanoyl-CoA  (mitochondria)
   Genes: YALI1_D11159g and YALI1_F07630g and YALI1_D26360g and YALI1_D30866g

6. (S)3-methyl-2-oxopentanoate dehydrogenase, EC 1.2.1.-, 1.2.4.4, 1.8.1.4, 2.3.1.-
   NAD + CoA + (S)-3-methyl-2-oxopentanoate + H+_p+1 → NADH + CO2 + (S)-2-methylbutanoyl-CoA  (mitochondria)
   Genes: YALI1_D11159g and YALI1_F07630g and YALI1_D26360g and YALI1_D30866g

7. 2-methylpropanoyl-CoA:(acceptor) 2,3-oxidoreductase
   FAD [cytoplasm] + 2-Methylpropanoyl-CoA [cytoplasm] ⇌ FADH2 [mitochondria] + 2-Methylprop-2-enoyl-CoA [cytoplasm]

8. (S)-3-Hydroxyisobutyryl-CoA hydro-lyase, EC 4.2.1.17
   H2O + 2-Methylprop-2-enoyl-CoA → (S)-3-Hydroxyisobutyryl-CoA  (cytoplasm)
   Genes: YALI1_B14044g

9. (S)-3-Hydroxyisobutyryl-CoA hydrolase
   H2O + (S)-3-Hydroxyisobutyryl-CoA → H+_p+1 + CoA + (S)-3-Hydroxyisobutyrate  (cytoplasm)

10. 3-Methylbutanoyl-CoA:(acceptor) 2,3-oxidoreductase
   FAD + 3-Methylbutanoyl-CoA + 4 H+_p+1 → FADH2 + 3-Methylcrotonyl-CoA  (cytoplasm)
   Genes: YALI1_E15555g

11. 3-Hydroxy-2-methylpropanoate:NAD+ oxidoreductase, EC 1.1.1.31
   NAD + (S)-3-Hydroxyisobutyrate → H+_p+1 + NADH + (S)-Methylmalonate semialdehyde  (cytoplasm)
   Genes: YALI1_F03883g

12. (S)-Methylmalonate semialdehyde:NAD+ oxidoreductase
   H2O + NAD + (S)-Methylmalonate semialdehyde → NADH + Methylmalonate  (cytoplasm)
   Genes: YALI1_B02194g or YALI1_C04093g or YALI1_E00588g or YALI1_F31215g

13. NO NAME
   CoA + Methylmalonate → 4 H+_p+1 + H2O + (R)-Methylmalonyl-CoA  (cytoplasm)

14. (R)-Methylmalonyl-CoA CoA-carbonylmutase
   (R)-Methylmalonyl-CoA → Succinyl-CoA  (cytoplasm)

15. (S)3-methyl-2-oxopentanoate, EC 1.2.4.4, 1.8.1.4, 2.3.1.-
   CoA + (S)-3-methyl-2-oxopentanoate → CO2 + m2057  (cytoplasm)
   Genes: YALI1_D11159g and YALI1_F07630g and YALI1_D26360g and YALI1_D30866g

16. (S)-2-methylbutanoyl-CoA:acceptor 2,3-oxidoreductase
   m2057 ⇌ m2058  (cytoplasm)

17. (2S,3S)-3-Hydroxy-2-methylbutanoyl-CoA hydro-liase, EC 4.2.1.17
   H2O + m2058 → m2059  (cytoplasm)
   Genes: COBRAProtein1058

18. (2S,3S)-3-hydroxy-2-methylbutanoyl-CoA:NAD+ oxidoreductase
   NAD + m2059 → NADH + m2060  (cytoplasm)

19. Acetyl-CoA:propanoyl-CoA 2-C-acetyltransferase; 2-methylacetoacetyl-CoA thiolase, EC 2.3.1.16
   CoA + m2060 → acetyl-CoA + Propanoyl-CoA  (cytoplasm)
   Genes: COBRAProtein1059

Genes: YALI1_D11159g, YALI1_F07630g, YALI1_D26360g, YALI1_D30866g, COBRAProtein982, YALI1_B19217g, YALI1_B02194g, YALI1_C04093g, YALI1_E00588g, YALI1_F31215g, YALI1_E15555g, YALI1_F03883g, YALI1_B14044g, COBRAProtein1058, COBRAProtein1059